P. pastoris model iMT1026 v3 (Ampholyt/ppa-yli-comparison): genome-scale metabolic model of Komagataella phaffii GS115
File iMT1026v3_2.43_glucose.xml in the GitHub repository Ampholyt/ppa-yli-comparison.

The model has 2237 reactions, 1706 metabolites and 1026 genes. Metabolites by compartment: cytosol 895, mitochondria 340, extracellular space 175, peroxisome 122, endoplasmic Reticulum 72, nucleus 40, vacuole 33, Golgi Apparatus 28, mitochondrial intermembrane space 1.

Subsystems (reactions, genes):
- Exchange reaction: 175, 0
- Transport, Extracellular: 171, 60
- Nucleotide Metabolism: 158, 67
- Transport, Mitochondrial: 153, 27
- Fatty Acid Biosynthesis: 147, 30
- Transport, Peroxisomal: 73, 4
- Sphingolipid Metabolism: 69, 16
- Fatty Acid Degradation: 68, 13
- Tyrosine, Tryptophan, and Phenylalanine Metabolism: 61, 44
- Phospholipid Metabolism: 60, 47
- tRNA charging: 55, 47
- Sterol Metabolism: 53, 37
- Sphingolipid metabolism: 52, 10
- Valine, Leucine, and Isoleucine Metabolism: 50, 13
- Transport, ER: 39, 0
- Inositol phosphate metabolism: 36, 14
- Arginine and Proline Metabolism: 34, 26
- Transport, Nuclear: 33, 0
- N-Glycan metabolism: 31, 36
- Folate Metabolism: 31, 19
- Transport, Vacuolar: 31, 11
- Threonine and Lysine Metabolism: 30, 20
- Glycine and Serine Metabolism: 25, 20
- Other Amino Acid Metabolism: 24, 31
- Citric Acid Cycle: 24, 19
- Pyruvate Metabolism: 23, 26
- Glycolysis/Gluconeogenesis: 23, 23
- NAD Biosynthesis: 21, 10
- Oxidative Phosphorylation: 20, 127
- Reactions with no subsystem: 20, 15
- Complex Alcohol Metabolism: 20, 8
- Histidine Metabolism: 19, 11
- Thiamine Metabolism: 18, 8
- Vitamin and cofactor biosynthesis: 17, 7
- Methionine Metabolism: 17, 16
- Quinone Biosynthesis: 17, 9
- Glutamate metabolism: 15, 13
- Pantothenate and CoA Biosynthesis: 15, 14
- Porphyrin and Chlorophyll Metabolism: 15, 16
- Pyridoxine Metabolism: 14, 7
- Biomass Composition: 14, 40
- Glycerolipid Metabolism: 14, 15
- Transport, Golgi Apparatus: 13, 2
- Carbohydrate metabolism: 13, 19
- Alanine and Aspartate Metabolism: 12, 11
- Pyruvate metabolism: 11, 13
- Sugar alcohol and other sugar metabolism: 11, 8
- Riboflavin Metabolism: 11, 10
- Pentose Phosphate Pathway: 11, 15
- Glycosylphosphatidylinositol(GPI)-anchor biosynthesis: 11, 22
- Other: 10, 14
- Amino sugar and nucleotide sugar metabolism: 10, 14
- Methanol Metabolism: 10, 11
- Fructose and Mannose Metabolism: 9, 9
- Cysteine metabolism: 9, 8
- Methanol metabolism: 8, 13
- Biomass composition: 8, 0
- Recombinant protein production: 8, 0
- Cysteine Metabolism: 7, 8
- Propanoate metabolism: 6, 3
- Pantothenate and CoA biosynthesis: 6, 4
- Alternate Carbon Metabolism: 6, 4
- Arginine and proline metabolism: 6, 4
- Glyoxylate and dicarboxylate metabolism: 6, 4
- Lipoic acid metabolism: 6, 3
- Galactose metabolism: 5, 4
- Folate metabolism: 5, 1
- Methionine metabolism: 5, 2
- Pentose phosphate pathway: 5, 6
- Arabinose Metabolism: 4, 4
- Polyphosphate metabolism: 3, 4
- Glycosylation pathway: 3, 6
- Riboflavin metabolism: 3, 2
- Fructose and mannose metabolism: 3, 7
- Glutamine Metabolism: 3, 5
- Asparagine metabolism: 2, 2
- Nitrogen Metabolism: 2, 1
- Pantothenate and COA Biosynthesis: 1, 0

Biomass reaction Biomass composition (g/g): 71.98 H2O + 71.98 ATP + 0.062 Lipids + 0.37 Protein + 0.369 Carbohydrates + 0.066 RNA + 0.0013 DNA + Cofactors and small molecules => 71.98 H+ + 71.98 Phosphate + 71.98 ADP + Biomass

Biomass reaction Biomass composition 80:20 (g/g): 104.7 H2O + 104.7 ATP + 0.088 Lipids + 0.349 Protein + 0.359 Carbohydrates + 0.05 RNA + 0.001 DNA + Cofactors and small molecules => 104.7 H+ + 104.7 Phosphate + 104.7 ADP + Biomass